Generated by homology with MetaCyc database (JunGeng/Microbiota-D3): purine nucleobases degradation II (anaerobic)
Organism: Streptococcus sp. C150
6 reactions and 5 genes.

1. serine hydroxymethyltransferase;5,10-methylenetetrahydrofolate:glycine hydroxymethyltransferase, EC 2.1.2.1
   L-serine + H4PteGlun ⇌ glycine + (-)CH2H4folate + H2O  (system)
   Genes: WP_008534845.1
   Rhea 15484; KEGG R00945

2. NADP-dependent methylene tetrahydrofolate dehydrogenase;NADP+-dependent methylenetetrahydrofolate dehydrogenase;NADP-dependent methylenetetrahydrofolate dehydrogenase;5,10-methylenetetrahydrofolate:NADP+ oxidoreductase, EC 1.5.1.5
   (-)CH2H4folate + NADP+ ⇌ 5-10-METHENYL-THF-GLU-N + NADPH  (system)
   Genes: WP_008534097.1
   Rhea 22815; KEGG R01220

3. methenyl tetrahydrofolate cyclohydrolase;methenyltetrahydrofolate cyclohydrolase;5,10-methenyltetrahydrofolate 5-hydrolase (decyclizing);5,10-methenyl-tetrahydropteroyl-[gamma-Glu] 5-hydrolase (decyclizing), EC 3.5.4.9
   5-10-METHENYL-THF-GLU-N + H2O ⇌ FORMYL-THF-GLU-N + H+  (system)
   Genes: WP_008534097.1
   Rhea 23703; KEGG R01655

4. 2-iminopropanoate deaminase, EC 3.5.99.10
   2-iminopropanoate + H2O → ammonium + pyruvate  (system)
   Genes: WP_008534794.1
   Rhea 18614

5. acetate kinase, EC 2.7.2.1
   acetate + ATP ⇌ acetyl phosphate + ADP  (system)
   Genes: WP_008536116.1
   Rhea 11355; KEGG R00315

6. phosphate acetyltransferase;phosphotransacetylase, EC 2.3.1.8
   acetyl-CoA + phosphate ⇌ acetyl phosphate + CoA  (system)
   Genes: WP_008535166.1
   Rhea 19524; KEGG R00230